AGORA2 Staphylococcus epidermidis NIHLM070: Galactose metabolism
Organism: Staphylococcus epidermidis NIHLM070
4 reactions and 6 genes.

1. 6-phospho-beta-galactosidase (6PGALSZ2i), EC 3.2.1.85
   H2O + Lactose 6-phosphate ⇌ 6-Phospho-D-galactose + beta D-glucose  (cytosol)
   Genes: Staphylococcus_epidermidis_NIHLM070__.RAST.CDS.1326 or Staphylococcus_epidermidis_NIHLM070__.RAST.CDS.1325

2. galactose-6-phosphate isomerase (GAL6PI), EC 5.3.1.26
   6-Phospho-D-galactose ⇌ D-Tagatose 6-phosphate  (cytosol)
   Genes: Staphylococcus_epidermidis_NIHLM070__.RAST.CDS.1332 or Staphylococcus_epidermidis_NIHLM070__.RAST.CDS.1331

3. UTP-Glucose-1-Phosphate Uridylyltransferase (GALU), EC 2.7.7.9
   D-Glucose 1-phosphate + H+ + UTP ⇌ Diphosphate + UDPglucose  (cytosol)
   Genes: Staphylococcus_epidermidis_NIHLM070__.RAST.CDS.1161

4. Tagatose-bisphosphate aldolase (TGBPA), EC 4.1.2.40
   D-Tagatose 1,6-biphosphate ⇌ Dihydroxyacetone phosphate + Glyceraldehyde 3-phosphate  (cytosol)
   Genes: Staphylococcus_epidermidis_NIHLM070__.RAST.CDS.1329